Glycine and Serine Metabolism in Corynebacterium ihumii GD7
Subsystem of EMBL GEMs Corynebacterium ihumii GD7, a genome-scale metabolic model of Corynebacterium ihumii GD7. It holds 11 reactions and 8 genes.
The model file names no subsystems; reactions are grouped by the subsystem or pathway that their identifiers have in BiGG, VMH, KEGG or MetaCyc, so a group may be only a fragment of its pathway.

1. Alanine glyoxylate aminotransferase  irreversible, EC 2.6.1.44
   L-Alanine + Glyoxylate <-> Glycine + Pyruvate  (cytosol)

2. Glycine hydroxymethyltransferase, reversible, EC 2.1.2.1
   L-Serine + 5,6,7,8-Tetrahydrofolate <-> Glycine + H2O + 5,10-Methylenetetrahydrofolate  (cytosol)
   Genes: WP_034999603.1

3. Glycine C-acetyltransferase, EC 2.3.1.37
   Acetyl-CoA + Glycine <-> L-2-Amino-3-oxobutanoate + Coenzyme A  (cytosol)
   Genes: WP_034998740.1

4. D-serine dehydrogenase
   Nicotinamide adenine dinucleotide phosphate + D-Serine <-> 2-Aminomalonate semialdehyde + H+ + Nicotinamide adenine dinucleotide phosphate - reduced  (cytosol)
   Genes: WP_034996822.1

5. L-serine dehydrogenase, EC 1.1.1.276
   Nicotinamide adenine dinucleotide phosphate + L-Serine <-> 2-Aminomalonate semialdehyde + H+ + Nicotinamide adenine dinucleotide phosphate - reduced  (cytosol)
   Genes: WP_034996822.1

6. Glycerate kinase, EC 2.7.1.31
   ATP + (R)-Glycerate -> D-Glycerate 2-phosphate + ADP + H+  (cytosol)
   Genes: WP_034998620.1

7. Phosphoglycerate dehydrogenase, EC 1.1.1.95
   3-Phospho-D-glycerate + Nicotinamide adenine dinucleotide -> 3-Phosphohydroxypyruvate + H+ + Nicotinamide adenine dinucleotide - reduced  (cytosol)
   Genes: WP_034998220.1

8. Phosphoserine transaminase, EC 2.6.1.52
   3-Phosphohydroxypyruvate + L-Glutamate -> 2-Oxoglutarate + O-Phospho-L-serine  (cytosol)

9. Phosphoserine phosphatase (L-serine), EC 3.1.3.3
   H2O + O-Phospho-L-serine -> Phosphate + L-Serine  (cytosol)
   Genes: WP_034997093.1 or WP_034998955.1

10. L-serine deaminase, EC 4.3.1.19
   L-Serine -> Ammonium + Pyruvate  (cytosol)
   Genes: WP_034999322.1

11. D-serine deaminase, EC 4.3.1.18
   D-Serine -> Ammonium + Pyruvate  (cytosol)
   Genes: WP_034999322.1

Genes: WP_034996822.1, WP_034999603.1, WP_034998740.1, WP_034998620.1, WP_034998220.1, WP_034997093.1, WP_034998955.1, WP_034999322.1